Pathway: Terpenoid backbone biosynthesis - Mesorhizobium sp. M9A.F.Ca.ET.002.03.1.2
KEGG pathway mesm00900
Organism: Mesorhizobium sp. M9A.F.Ca.ET.002.03.1.2 (Prokaryotes > Bacteria > Alphaproteobacteria > Mesorhizobium)
The steps and any description are KEGG's general ones. This genome's genes are matched to them by orthology.
Class: Metabolism > Metabolism of terpenoids and polyketides

C5 isoprenoid biosynthesis, non-mevalonate pathway (module M00096, partly present)
1) D-Glyceraldehyde 3-phosphate + Pyruvate <=> 1-Deoxy-D-xylulose 5-phosphate. Pyruvate + D-Glyceraldehyde 3-phosphate <=> 1-Deoxy-D-xylulose 5-phosphate + CO2 (R05636, EC 2.2.1.7). Catalysed by 1-deoxy-D-xylulose-5-phosphate synthase: EJ066_16430.
2) 1-Deoxy-D-xylulose 5-phosphate => 2-C-Methyl-D-erythritol 4-phosphate. Reaction R05688. No gene is listed for this step.
3) 2-C-Methyl-D-erythritol 4-phosphate => 4-(Cytidine 5'-diphospho)-2-C-methyl-D-erythritol. 2-C-Methyl-D-erythritol 4-phosphate + CTP <=> 4-(Cytidine 5'-diphospho)-2-C-methyl-D-erythritol + Diphosphate (R05633, EC 2.7.7.60). Catalysed by 2-C-methyl-D-erythritol 4-phosphate cytidylyltransferase / 2-C-methyl-D-erythritol 2,4-cyclodiphosphate synthase: EJ066_23900.
4) 4-(Cytidine 5'-diphospho)-2-C-methyl-D-erythritol => 2-Phospho-4-(cytidine 5'-diphospho)-2-C-methyl-D-erythritol. 4-(Cytidine 5'-diphospho)-2-C-methyl-D-erythritol + ATP <=> 2-Phospho-4-(cytidine 5'-diphospho)-2-C-methyl-D-erythritol + ADP (R05634, EC 2.7.1.148). Catalysed by 4-diphosphocytidyl-2-C-methyl-D-erythritol kinase: EJ066_16180.
5) 2-Phospho-4-(cytidine 5'-diphospho)-2-C-methyl-D-erythritol => 2-C-Methyl-D-erythritol 2,4-cyclodiphosphate. 2-Phospho-4-(cytidine 5'-diphospho)-2-C-methyl-D-erythritol <=> 2-C-Methyl-D-erythritol 2,4-cyclodiphosphate + CMP (R05637, EC 4.6.1.12). Catalysed by 2-C-methyl-D-erythritol 4-phosphate cytidylyltransferase / 2-C-methyl-D-erythritol 2,4-cyclodiphosphate synthase: EJ066_23900.
6) 2-C-Methyl-D-erythritol 2,4-cyclodiphosphate => 1-Hydroxy-2-methyl-2-butenyl 4-diphosphate. 2-C-Methyl-D-erythritol 2,4-cyclodiphosphate + 2 Reduced ferredoxin <=> 1-Hydroxy-2-methyl-2-butenyl 4-diphosphate + H2O + 2 Oxidized ferredoxin (R08689, EC 1.17.7.1). Catalysed by (E)-4-hydroxy-3-methylbut-2-enyl-diphosphate synthase: EJ066_04675. Alternatively: 1-Hydroxy-2-methyl-2-butenyl 4-diphosphate + H2O + Oxidized flavodoxin <=> 2-C-Methyl-D-erythritol 2,4-cyclodiphosphate + Reduced flavodoxin (R10859, EC 1.17.7.3). Catalysed by (E)-4-hydroxy-3-methylbut-2-enyl-diphosphate synthase: EJ066_04675.
7) 1-Hydroxy-2-methyl-2-butenyl 4-diphosphate => Isopentenyl diphosphate. 1-Hydroxy-2-methyl-2-butenyl 4-diphosphate + 2 Reduced ferredoxin + 2 H+ <=> Isopentenyl diphosphate + 2 Oxidized ferredoxin + H2O (R05884, EC 1.17.7.4). Catalysed by 4-hydroxy-3-methylbut-2-en-1-yl diphosphate reductase: ispH (EJ066_16520).
8) Isopentenyl diphosphate <=> Dimethylallyl diphosphate. Reaction R01123. No gene is listed for this step.

C10-C20 isoprenoid biosynthesis, bacteria (module M00364, partly present)
1) Dimethylallyl diphosphate + Isopentenyl diphosphate => Geranyl diphosphate. Dimethylallyl diphosphate + Isopentenyl diphosphate <=> Diphosphate + Geranyl diphosphate (R01658, EC 2.5.1.1). Catalysed by farnesyl diphosphate synthase: EJ066_04655.
2) Geranyl diphosphate + Isopentenyl diphosphate => trans,trans-Farnesyl diphosphate. Geranyl diphosphate + Isopentenyl diphosphate <=> Diphosphate + trans,trans-Farnesyl diphosphate (R02003, EC 2.5.1.10). Catalysed by farnesyl diphosphate synthase: EJ066_04655.
3) trans,trans-Farnesyl diphosphate + Isopentenyl diphosphate => Geranylgeranyl diphosphate. Reaction R02061. No gene is listed for this step.

Further reactions
Acetyl-CoA <=> Acetoacetyl-CoA. 2 Acetyl-CoA <=> CoA + Acetoacetyl-CoA (R00238, EC 2.3.1.9). Catalysed by acetyl-CoA C-acetyltransferase: EJ066_04840, EJ066_11310, EJ066_18305.
1-Hydroxy-2-methyl-2-butenyl 4-diphosphate => Dimethylallyl diphosphate. Dimethylallyl diphosphate + 2 Oxidized ferredoxin + H2O <=> 1-Hydroxy-2-methyl-2-butenyl 4-diphosphate + 2 Reduced ferredoxin + 2 H+ (R08210, EC 1.17.7.4). Catalysed by 4-hydroxy-3-methylbut-2-en-1-yl diphosphate reductase: ispH.
trans,trans-Farnesyl diphosphate => di-trans,poly-cis-Undecaprenyl diphosphate. trans,trans-Farnesyl diphosphate + 8 Isopentenyl diphosphate <=> di-trans,poly-cis-Undecaprenyl diphosphate + 8 Diphosphate (R06447, EC 2.5.1.31). Catalysed by undecaprenyl diphosphate synthase: EJ066_23085.
trans,trans-Farnesyl diphosphate => all-trans-Octaprenyl diphosphate. trans,trans-Farnesyl diphosphate + 5 Isopentenyl diphosphate <=> all-trans-Octaprenyl diphosphate + 5 Diphosphate (R09248, EC 2.5.1.90). Catalysed by octaprenyl-diphosphate synthase: EJ066_16205.
